AGORA2 Escherichia coli KTE205: genome-scale metabolic model of Escherichia coli KTE205 (version 2.01)
AGORA2 reconstructs the metabolism of human-associated microbes: drafts from KBase/ModelSEED refined with the DEMETER pipeline (Heinken et al. 2023, PMID 36658342).

The model has 3554 reactions, 3088 metabolites and 1431 genes. Metabolites by compartment: cytosol 1988, extracellular space 550, periplasm 550.

Subsystems (reactions, genes):
- Transport, periplasmatic: 1137, 0
- Exchange/demand reaction: 568, 114
- Glycerophospholipid metabolism: 207, 80
- Drug metabolism: 182, 4
- Fatty acid synthesis: 132, 12
- Nucleotide interconversion: 82, 75
- Arginine and proline metabolism: 45, 73
- Cell wall biosynthesis: 39, 37
- Reactions with no subsystem: 39, 18
- Glycolysis/gluconeogenesis: 38, 72
- Pyruvate metabolism: 34, 78
- Xenobiotics metabolism: 34, 42
- Valine, leucine, and isoleucine metabolism: 33, 37
- Pentose phosphate pathway: 32, 50
- Pentose and glucuronate interconversions: 30, 56
- Lipopolysaccharide biosynthesis: 30, 34
- Methionine and cysteine metabolism: 29, 39
- Folate metabolism: 29, 33
- Ubiquinone and other terpenoid-quinone biosynthesis: 28, 18
- Fructose and mannose metabolism: 28, 60
- Citric acid cycle: 26, 48
- Starch and sucrose metabolism: 26, 28
- Flavonoid, isoflavonoid, and polyphenol metabolism: 23, 22
- Glycine, serine, alanine, and threonine metabolism: 23, 42
- Pyrimidine synthesis: 23, 22
- Fatty acid oxidation: 22, 25
- Glyoxylate and dicarboxylate metabolism: 21, 42
- Lysine metabolism: 21, 27
- Vitamin B12 metabolism: 20, 13
- Aminosugar metabolism: 20, 36
- NAD metabolism: 20, 30
- Terpenoid backbone biosynthesis: 20, 17
- Phenylalanine metabolism: 20, 25
- Biotin metabolism: 19, 13
- Tryptophan metabolism: 18, 28
- Peptide metabolism: 18, 9
- Pyrimidine catabolism: 16, 22
- Propanoate metabolism: 16, 32
- Purine catabolism: 16, 27
- Miscellaneous: 16, 29
- Vitamin B2 metabolism: 16, 24
- Histidine metabolism: 16, 19
- Vitamin B6 metabolism: 15, 22
- Sulfur metabolism: 15, 22
- Thiamine metabolism: 15, 24
- Galactose metabolism: 15, 23
- CoA synthesis: 13, 11
- Purine synthesis: 13, 14
- Glutathione metabolism: 12, 21
- Glutamate metabolism: 12, 24
- Sphingolipid metabolism: 12, 7
- Alanine and aspartate metabolism: 12, 17
- Butanoate metabolism: 11, 12
- Heme synthesis: 9, 11
- Inositol phosphate metabolism: 9, 9
- Ascorbate and aldarate metabolism: 8, 11
- Tyrosine metabolism: 8, 19
- Beta-alanine metabolism: 8, 20
- Urea cycle: 8, 18
- N-glycan degradation: 8, 8
- Nucleotide sugar metabolism: 7, 16
- Bile acid metabolism: 6, 2
- Others: 6, 8
- Methane metabolism: 5, 6
- Plant polysaccharide degradation: 5, 4
- Cholesterol metabolism: 5, 4
- O-glycan degradation: 5, 2
- Unassigned: 5, 6
- Aminobenzoate degradation: 4, 6
- Steroid metabolism: 4, 6
- Nucleotide salvage pathway: 4, 6
- Phenylpropanoid biosynthesis: 4, 2
- Squalene and cholesterol synthesis: 4, 9
- Primary amine metabolism: 4, 5
- Geraniol degradation: 4, 11
- Nitrogen metabolism: 4, 4
- Vitamin A metabolism: 4, 14
- Fluorobenzoate degradation: 3, 1
- Benzoate degradation: 3, 2
- Tetrahydrobiopterin metabolism: 3, 2
- Fatty acid biosynthesis: 3, 2
- Taurine and hypotaurine metabolism: 3, 10
- ROS detoxification: 3, 9
- Zeatin biosynthesis: 2, 2
- Toluene degradation: 2, 3
- Atrazine degradation: 2, 2
- Oxidative phosphorylation: 2, 3
- Biosynthesis of siderophore group nonribosomal peptides: 2, 4
- Diterpenoid biosynthesis: 2, 1
- tRNA Charging: 2, 3
- Bile acid synthesis: 2, 12
- Histone phosphorylation: 2, 6
- Limonene and pinene degradation: 2, 3
- Naphthalene degradation: 2, 4
- CoA catabolism: 2, 3
- Isoquinoline alkaloid biosynthesis: 2, 2
- Selenoamino acid metabolism: 2, 4
- Carbon fixation pathways in prokaryotes: 1, 4
- Glycine, serine and threonine metabolism: 1, 1
- Ether lipid metabolism: 1, 1
- Transport, extracellular: 1, 0
- C5-branched dibasic acid metabolism: 1, 2
- Nicotine degradation: 1, 1
- Heparan sulfate degradation: 1, 1
- Glycosphingolipid metabolism: 1, 2
- Arachidonic acid metabolism: 1, 2
- D-Arginine and D-ornithine metabolism: 1, 2
- Cyanoamino acid metabolism: 1, 3
- Lipoate metabolism: 1, 2
- Carbon fixation in photosynthetic organisms: 1, 1